MegaModel for ASV00012 from 11 GCFs (ModelSEED/ProjectNotebooks), a genome-scale metabolic model of an organism or community that the file does not name: subsystems with one or two reactions
The model file names no subsystems; reactions are grouped by the subsystem or pathway that their identifiers have in BiGG, VMH, KEGG or MetaCyc, so a group may be only a fragment of its pathway.

- 2-Hydroxymuconate <=> 4-Oxalocrotonate in the cytosol. 4-oxalocrotonate tautomerase (EC 5.3.2.6), encoded by LLMG_RS02850.
Subsystem: Benzoate degradation

- 4-nitrophenyl phosphate(2-) + Water => 4-Hydroxynitrobenzene, p-Nitrophenol + proton + hydrogenphosphate in the cytosol. 4-Nitrophenyl phosphate phosphohydrolase (EC 3.1.3.1, 3.1.3.2, 3.1.3.41), encoded by LLMG_RS09290.
Subsystem: Aminobenzoate degradation

- 5-amino-1-(5-phospho-D-ribosyl)imidazole-4-carboxylate + proton => 5-amino-1-(5-phospho-D-ribosyl)imidazole + Carbon dioxide in the cytosol. 5aizc decarboxylase (EC 4.1.1.21), encoded by (LLMG_RS05090 and LLMG_RS05085) or LLMG_RS05090 or LLMG_RS05085.
Subsystem: Purine catabolism

- Water + Salicin 6-phosphate => beta-D-glucose 6-phosphate + 2-(Hydroxymethyl)phenol in the cytosol. Salicin 6 phosphate glucohydrolase (EC 3.2.1.86), encoded by LLMG_RS03880 or LLMG_RS07345 or LLMG_RS02245 or LLMG_RS01005 or LLMG_RS08735.
- proton + Pyruvate + Thiamine diphosphate => Carbon dioxide + Hydroxy ethyl Thiamin diphosphate in the cytosol. pyruvatethiamin diphosphate acetaldehydetransferase (EC 2.2.1.6), encoded by (LLMG_RS06480 and LLMG_RS06485) or LLMG_RS06630.
Subsystem: Energy Production and Conversion

- Acetoacetate + ATP + Coenzyme A => Acetoacetyl-CoA + AMP + Diphosphate in the cytosol. Acetoacetyl Coenzyme A:Acetate Coa-Transferase (EC 6.2.1.16), encoded by LLMG_RS09830 and unknown gene.
Subsystem: Propanoate metabolism

- L-arabinitol + Nicotinamide adenine dinucleotide phosphate <=> L-arabinose + proton + Nicotinamide adenine dinucleotide phosphate - reduced in the cytosol. L-arabinitol:NADP oxidoreductase (EC 1.1.1.21), encoded by LLMG_RS01440 or LLMG_RS01815.
- L-Ribulose 5-phosphate <=> L-Xylulose 5-phosphate in the cytosol. L-ribulose-5-phosphate 3-epimerase, encoded by 416870.9.2239_38.peg.
Subsystem: Pentose and glucuronate interconversions

- (S)-2-Acetolactate + proton => (R)-Acetoin + Carbon dioxide in the cytosol. acetolactate decarboxylase (EC 4.1.1.5), encoded by LLMG_RS07390 or LLMG_RS06465.
Subsystem: Carbohydrate Metabolism

- N(2)-acetyl-L-ornithine + Water <=> Ornithine + Acetate in the cytosol. Acetylornithine deacetylase, reversible (EC 3.5.1.14, 3.5.1.16), encoded by 416870.9.1803_8.peg.
Subsystem: UREA CYCLE

- N,N-diacetylchitobiose + Water <=> 2 N-acetyl-D-glucosamine in the cytosol. Hexosaminidase (EC 3.2.1.52), encoded by LLMG_RS02515.
- UDP-N-acetyl-alpha-D-glucosamine(2-) <=> UDP-N-acetyl-D-galactosamine(2-) in the cytosol. UDP-N-Acetylglucosamine 4-Epimerase (EC 5.1.3.7), encoded by LLMG_RS01295 or LLMG_RS11200.
Subsystem: Aminosugars metabolism

- chorismate + Ammonium => anthranilate + Water + proton + Pyruvate in the cytosol. anthranilate synthase 2 (EC 4.1.3.27), encoded by LLMG_RS05240 and LLMG_RS05235.
- N-(5-Phospho-D-ribosyl)anthranilate <=> 1-(2-Carboxyphenylamino)-1-deoxy-D-ribulose 5-phosphate in the cytosol. phosphoribosylanthranilate isomerase (EC 5.3.1.24), encoded by 416870.9.1066_6.peg.
Subsystem: Phenylalanine, tyrosine and tryptophan biosynthesis

- L-arginine [extracellular space] + ATP [cytosol] + Water [cytosol] => ADP [cytosol] + L-arginine [cytosol] + proton [cytosol] + hydrogenphosphate [cytosol]. L-arginine transport via ABC system (EC 3.6.3.21), encoded by 416870.9.2031_30.peg.
Subsystem: ATP-driven transport

- ADP [cytosol] + 4 proton [extracellular space] + hydrogenphosphate [cytosol] => ATP [cytosol] + Water [cytosol] + 3 proton [cytosol]. ATP synthase (four protons for one ATP) (EC 3.6.3.14), encoded by unknown gene and LLMG_RS09735 and LLMG_RS09730 and unknown gene and LLMG_RS09750 and unknown gene and LLMG_RS09740 and LLMG_RS09745 and unknown gene.
Subsystem: Respiration

- Holocarboxylase (biotin covalent bound to Lys residue of apoC) + ATP + Bicarbonate => ADP + Carboxybiotin-carboxyl-carrier protein + proton + hydrogenphosphate in the cytosol. biotin-carboxyl-carrier-protein:carbon-dioxide ligase (ADP-forming), encoded by LLMG_RS08930 and unknown gene and LLMG_RS09820 and LLMG_RS08940.
Subsystem: Biotin metabolism

- ATP + Carbon dioxide + Ammonium <=> ADP + Carbamoyl phosphate + 2 proton in the cytosol. Carbamate kinase (EC 2.7.2.2), encoded by LLMG_RS11580 or LLMG_RS11575.
- Carbon dioxide + Water <=> proton + Bicarbonate in the cytosol. Carboxylic Acid Dissociation (EC 4.2.1.1), no gene assigned.
Subsystem: Nitrogen metabolism

- cellobiose [extracellular space] + Phosphoenolpyruvate [cytosol] => 6-Phospho-beta-D-glucosyl-(1,4)-D-glucose [cytosol] + Pyruvate [cytosol]. cellobiose transport via PEPPyr PTS, encoded by (LLMG_RS02230 and (LLMG_RS04900 or LLMG_RS06285 or LLMG_RS02240 or LLMG_RS00990 or LLMG_RS04895)) or LLMG_RS02225.
Subsystem: Transport, Inner Membrane

- Chitin + Water => N-acetyl-D-glucosamine in the extracellular space. Chitin degradation, assumed extracellular, no gene assigned.
- Xylooligosaccharide, xylotetraose + 4 Water => 4 aldehydo-D-xylose in the cytosol. Xylotetraose degradation, no gene assigned.
Subsystem: Plant polysaccharide degradation

- 2 proton [cytosol] + Menaquinol 8 [cytosol] + 0.5 O2 [cytosol] => Water [cytosol] + 2 proton [extracellular space] + Menaquinone 8 [cytosol]. cytochrome oxidase bd (menaquinol-8: 2 protons) (EC 1.10.3.12), encoded by 416870.9.1908_19.peg or 416870.9.1909_17.peg.
Subsystem: Redox Metabolism

- ATP + 2-deoxyadenosine => dAMP(2-) + ADP + proton in the cytosol. Deoxyadenosine Kinase (EC 2.7.1.145, 2.7.1.74, 2.7.1.76), encoded by (LLMG_RS06755 or LLMG_RS02445) and (LLMG_RS02445 or LLMG_RS06755).
Subsystem: Purine metabolism

- dCMP + Water + proton <=> dUMP + Ammonium in the cytosol. DCMP Deaminase (EC 3.5.4.12), encoded by LLMG_RS07150.
- ITP(3-) + Uridine => proton + IDP(3-) + UMP in the cytosol. uridine kinase (ITP:Uridine) (EC 2.7.1.48), encoded by LLMG_RS03940.
Subsystem: Pyrimidine metabolism

- 2-Demethylmenaquinone 7 + Carbon dioxide + Nicotinamide adenine dinucleotide - reduced + Diphosphate => all-trans-Heptaprenyl diphosphate + 1,4-Dihydroxy-2-naphthoate + Nicotinamide adenine dinucleotide in the cytosol. 1,4-dihydroxy-2-naphthoate polyprenyltransferase (EC 2.5.1.74), no gene assigned.
Subsystem: Coenzymes and prosthetic groups

- O-Succinylbenzoyl-CoA + proton => 1,4-Dihydroxy-2-naphthoyl-CoA + Water in the cytosol. 1,4-dihydroxy-2-naphthoyl-CoA synthase, encoded by LLMG_RS09170.
Subsystem: Vitamins and Cofactor Biosynthesis

- Dihydroneopterin => 2-Amino-4-hydroxy-6-hydroxymethyl-7,8-dihydropteridine + glycolaldehyde in the cytosol. dihydroneopterin aldolase (EC 4.1.2.25), encoded by 416870.9.1381_7.peg.
- 2-Amino-4-hydroxy-6-hydroxymethyl-7,8-dihydropteridine + 4-Aminobenzoate => Dihydropteroate + Water in the cytosol. dihydropteroate synthase (EC 2.5.1.15), encoded by LLMG_RS06770.
Subsystem: Folate biosynthesis

- (S)-dihydroorotate + Nicotinamide adenine dinucleotide => proton + Nicotinamide adenine dinucleotide - reduced + Orotate in the cytosol. NAD dependent dihydoorotic acid dehydrogenase, encoded by 416870.9.1136_10.peg or 416870.9.1137_11.peg.
- cytosine + alpha-D-Ribose 1-phosphate <=> Cytidine + hydrogenphosphate in the cytosol. pyrimidine nucleoside phosphorylase cytosine (EC 2.4.2.2), encoded by LLMG_RS05380.
Subsystem: Pyrimidine catabolism

- GTP + 3 Water => 2,5-Diamino-6-hydroxy-4-(5-phosphoribosylamino)-pyrimidine + Formate + 2 proton + Diphosphate in the cytosol. GTP cyclohydrolase II (EC 3.5.4.25), encoded by 416870.9.1567_6.peg.
- 2,5-Diamino-6-hydroxy-4-(5-phosphoribosylamino)-pyrimidine + Water + proton => 5-Amino-6-(5-phosphoribosylamino)uracil + Ammonium in the cytosol. diaminohydroxyphosphoribosylaminopyrimidine deaminase (EC 3.5.4.26), encoded by LLMG_RS07710 and LLMG_RS07710.
Subsystem: Riboflavin metabolism

- 6,7-dihydrobiopterin + proton + Nicotinamide adenine dinucleotide - reduced => 5,6,7,8-tetrahydrobiopterin + Nicotinamide adenine dinucleotide in the cytosol. 6, 7-Dihydropteridine Reductase (EC 1.5.1.34), encoded by LLMG_RS09530 or LLMG_RS01030.
Subsystem: Tetrahydrobiopterin

- Hexadecenoate (n-C16:1) + ATP + Coenzyme A <=> Hexadecenoyl-CoA (n-C16:1CoA) + AMP + Diphosphate in the cytosol. Fatty-Acid- Coenzyme A Ligase (Hexadecenoate), encoded by LLMG_RS09830.
Subsystem: Fatty acid activation

- D-Fructose 1-phosphate <=> Dihydroxyacetone phosphate + D-Glyceraldehyde in the cytosol. D-Fructose 1-Phosphate D-Glyceraldehyde-3-Phosphate-Lyase (EC 4.1.2.13), encoded by LLMG_RS10835.
- D-Fructose 6-phosphate + hydrogenphosphate => Acetyl phosphate + D-Erythrose 4-phosphate + Water in the cytosol. D-Fructose-6-phosphate D-erythrose-4-phosphate-lyase (EC 4.1.2.22), encoded by OUA_RS0107165.
Subsystem: Fructose and mannose metabolism

- Fe2+ + Protoporphyrin => Protoheme + 2 proton in the cytosol. Ferrochelatase, Cytosol, encoded by LLMG_RS04765.
Subsystem: Heme synthesis

- 4 Fe2+ + 4 proton + O2 => 4 Fe3+ + 2 Water in the cytosol. Ferroxidase (EC 1.16.3.1), encoded by LLMG_RS07840 or LLMG_RS03585 or LLMG_RS11545.
Subsystem: Porphyrin and chlorophyll metabolism

- Farnesyl diphosphate + Isopentenyl diphosphate => trans,trans,cis-Geranylgeranyl diphosphate + Diphosphate in the cytosol. Farnesyltranstransferase (Trans, Trans, Cis-Geranylgeranyl Diphosphate-Generating) (EC 2.5.1.-), encoded by LLMG_RS12110.
Subsystem: N-Glycan biosynthesis

- CTP + Glycerol 3-phosphate + proton => CDPglycerol + Diphosphate in the cytosol. glycerol-3-phosphate cytidylyltransferase (EC 2.7.7.39), encoded by LLMG_RS08085.
- all-trans-Hexaprenyl diphosphate + Isopentenyl diphosphate => all-trans-Heptaprenyl diphosphate + Diphosphate in the cytosol. trans-hexaprenyltranstransferase (EC 2.5.1.30), encoded by LLMG_RS05640 and (LLMG_RS01035 or LLMG_RS05635).
Subsystem: Teichoic acid biosynthesis

- ATP + Glycine + 5-Phospho-beta-D-ribosylamine => ADP + N1-(5-Phospho-D-ribosyl)glycinamide + proton + hydrogenphosphate in the cytosol. phosphoribosylglycinamide synthetase (EC 6.3.4.13), encoded by 416870.9.1022.peg.
- N1-(5-Phospho-D-ribosyl)glycinamide + 10-Formyltetrahydrofolate => N2-Formyl-N1-(5-phospho-D-ribosyl)glycinamide + proton + 5,6,7,8-Tetrahydrofolate in the cytosol. phosphoribosylglycinamide formyltransferase, irreversible (EC 2.1.2.2), encoded by 416870.9.1009_3.peg.
Subsystem: Purine synthesis

- L-cysteinylglycine + L-glutamate => Reduced glutathione + Water in the cytosol. Gamma-glutamyltransferase (EC 2.3.2.2), no gene assigned.
Subsystem: Glutathione metabolism

- Undecaprenyl-diphospho-N-acetylmuramoyl-(N-acetylglucosamine)-L-ala-D-glu-meso-2,6-diaminopimeloyl-D-ala-D-ala + ATP + Ammonium => Undecaprenyl-diphospho-N-acetylmuramoyl-(N-acetylglucosamine)-L-alanyl-D-glutaminyl-meso-2,6-diaminopimeloyl-D-alanyl-D-alanine + ADP + proton + hydrogenphosphate in the cytosol. glutamine synthetase (uaagmda) (EC 6.3.1.2), encoded by LLMG_RS12480.
Subsystem: Peptidoglycan biosynthesis

- 4-Aminobutanoate [cytosol] + L-glutamate [extracellular space] <=> 4-Aminobutanoate [extracellular space] + L-glutamate [cytosol]. 4-aminobutyrate/glutamate antiport, encoded by LLMG_RS05965.
Subsystem: Putative Transporters

- (R)-S-lactoylglutathionate(1-) + Water => D-lactate + Reduced glutathione + proton in the cytosol. Hydroxyacylglutathione Hydrolase (EC 3.1.2.6), encoded by LLMG_RS02595.
- (S)-lactaldehyde + Nicotinamide adenine dinucleotide phosphate <=> methylglyoxal + proton + Nicotinamide adenine dinucleotide phosphate - reduced in the cytosol. (S)-Lactaldehyde:NADP+ oxidoreductase (EC 1.1.1.283, 1.2.1.49), encoded by LLMG_RS05045.
Subsystem: Methylglyoxal Metabolism

- Glycylphenylalanine + Water <=> L-phenylalanine + Glycine in the cytosol. Hydrolysis of Glycylphenylalanine (EC 3.4.11.2), encoded by LLMG_RS03000 or LLMG_RS09415.
Subsystem: Alternate Carbon and Nitrogen source, Dipeptide Metabolism

- D-Glycero-D-manno-heptose 1,7-bisphosphate + Water => D-Glycero-D-manno-heptose 1-phosphate + hydrogenphosphate in the cytosol. D-glycero-D-manno-heptose 1,7-bisphosphate phosphatase (EC 3.1.3.82, 3.1.3.83), encoded by LLMG_RS11760.
Subsystem: Lipopolysaccharide Biosynthesis / Recycling

- selenomethionine + Water <=> Methaneselenol + 2-Oxobutanoate + Ammonium in the cytosol. Cystathionine Gamma-Lyase (EC 4.4.1.1), encoded by 416870.9.1822.peg.
Subsystem: Selenoamino acid metabolism

- 2-Oxoglutarate + L-Histidinol phosphate <=> 3-(Imidazol-4-yl)-2-oxopropyl phosphate + L-glutamate in the cytosol. Histidinol-phosphate aminotransferase (EC 2.6.1.9), encoded by 416870.9.1340_9.peg.
Subsystem: Amino acids and related molecules

- L-Arogenate + Oxaloacetate <=> L-aspartate + Prephenate in the cytosol. L-arogenate:2-oxoglutarate aminotransferase (EC 2.6.1.57), encoded by 416870.9.1183_21.peg or 416870.9.1340_20.peg or 416870.9.2068_21.peg or 416870.9.2228_21.peg or 416870.9.2229_21.peg or 416870.9.2351_21.peg or 416870.9.62_18.peg.
Subsystem: Phenylalanine metabolism

- L-malate + Nicotinamide adenine dinucleotide => Carbon dioxide + Nicotinamide adenine dinucleotide - reduced + Pyruvate in the cytosol. malic enzyme (NAD) (EC 1.1.1.38), encoded by LLMG_RS08250.
- Water + Diphosphate => proton + 2 hydrogenphosphate in the cytosol. Inorganic Diphosphatase (EC 3.6.1.1), encoded by LLMG_RS10000 or LLMG_RS02980.
Subsystem: Anaplerotic Reactions

- 1D-myo-inositol 3-phosphate(2-) + Water => myo-inositol + hydrogenphosphate in the cytosol. Myo-Inositol 3-Phosphatase (EC 3.1.3.25), encoded by LLMG_RS02625.
- 1D-myo-inositol 4-phosphate(2-) + Water => myo-inositol + hydrogenphosphate in the cytosol. Myo-Inositol 4-Phosphatase (EC 3.1.3.25), encoded by LLMG_RS02625.
Subsystem: Inositol phosphate metabolism

- 4.5 proton [cytosol] + Nicotinamide adenine dinucleotide - reduced [cytosol] + Ubiquinone-8 [cytosol] => 3.5 proton [extracellular space] + Nicotinamide adenine dinucleotide [cytosol] + Ubiquinol-8 [cytosol]. NADH dehydrogenase (ubiquinone-8 & 3.5 protons) (EC 1.6.5.3), encoded by LLMG_RS02085.
Subsystem: Oxidoreduction of electron transfer metabolites

- dTTP + Nicotinamide adenine dinucleotide => dTDP + proton + Nicotinamide adenine dinucleotide phosphate in the cytosol. NAD kinase (dTTP) (EC 2.7.1.23), encoded by LLMG_RS01965.
Subsystem: Nucleotides and nucleic acids

- proton + Nicotinate + 5-Phospho-alpha-D-ribose 1-diphosphate => Nicotinate D-ribonucleotide + Diphosphate in the cytosol. NAPRTase (EC 2.4.2.11), encoded by LLMG_RS07425.
Subsystem: Nicotinate and nicotinamide metabolism

- Water + NMN => hydrogenphosphate + N-Ribosylnicotinamide in the cytosol. 5-Nucleotidase (dTMP) (EC 3.1.3.35, 3.1.3.5, 3.1.3.89), encoded by LLMG_RS07460.
Subsystem: Vitamin B2 metabolism

- S-Acetyldihydrolipoamide + Coenzyme A <=> dihydrolipoamide + Acetyl-CoA in the cytosol. pyruvate dehydrogenase (dihydrolipoamide) reversible (EC 2.3.1.12), encoded by LLMG_RS00395.
Subsystem: Gluconeogenesis

- D-4-Phosphopantothenate + ATP + L-cysteine => N-((R)-4-Phosphopantothenoyl)-L-cysteine + AMP + proton + Diphosphate in the cytosol. Phosphopantothenate-Cysteine Ligase (EC 6.3.2.-, 6.3.2.5), encoded by LLMG_RS02845.
Subsystem: CoA Biosynthesis

- Pyridoxamine 5-phosphate + Water + O2 => Hydrogen peroxide + Pyridoxal 5-phosphate + Ammonium in the cytosol. Pyridoxamine 5-Phosphate Oxidase (EC 1.4.3.5), no gene assigned.
Subsystem: Vitamin B6 metabolism

- Lipoate + ATP <=> lipoyl-AMP(1-) + Diphosphate in the cytosol. RE1944 (EC 2.3.1.65), encoded by LLMG_RS00410.
Subsystem: LIPOATE METABOLISM

- Phosphoenolpyruvate [cytosol] + D-glucitol [extracellular space] => D-Sorbitol 6-phosphate [cytosol] + Pyruvate [cytosol]. D sorbitol transport via PEPPyr PTS, encoded by unknown genes and LLMG_RS00675 and unknown genes.
Subsystem: PEP-dependent transporter

- 2 superoxide + 2 proton => Hydrogen peroxide + O2 in the cytosol. Superoxide Dismutase (EC 1.15.1.1), encoded by LLMG_RS02190.
Subsystem: ROS Detoxification

- dTDP-4-dehydro-6-deoxy-L-mannose(2-) + proton + Nicotinamide adenine dinucleotide phosphate - reduced <=> dTDP-L-rhamnose + Nicotinamide adenine dinucleotide phosphate in the cytosol. dTDP-4-dehydrorhamnose reductase, reversible (EC 1.1.1.133), encoded by LLMG_RS01110.
Subsystem: Lipopolysaccharide biosynthesis

- Adenylyl-[ThiS protein] + S-sulfanylcysteine-[IscS protein] + Nicotinamide adenine dinucleotide phosphate - reduced <=> HS-[IscS protein] + Thiocarboxy-[ThiS protein] + AMP + Nicotinamide adenine dinucleotide phosphate in the cytosol. tRNA uracil 4-sulfurtransferase, encoded by 416870.9.406_21.peg.
- 4-Methyl-5-[2-(phosphonooxy)ethyl]-1,3-thiazole-2-carboxylate + 2-Methyl-4-amino-5-hydroxymethylpyrimidine diphosphate + 2 proton <=> Carbon dioxide + Diphosphate + Thiamin monophosphate in the cytosol. Thiamine-phosphate diphosphorylase, encoded by 416870.9.1252_5.peg.
Subsystem: Cofactor biosynthesis: Thiamine (B1)

- Hydrogen peroxide + Reduced thioredoxin => 2 Water + Oxidized thioredoxin in the cytosol. hydrogen peroxide reductase (thioredoxin) (EC 1.11.1.7), encoded by LLMG_RS04020.
Subsystem: Cofactor and Prosthetic Group Metabolism

- ATP + Thiamin => AMP + proton + Thiamine diphosphate in the cytosol. Thiamin Pyrophosphokinase (Ec 2.7.6.2), encoded by LLMG_RS10075.
- Water + Thiamin => 4-Amino-5-hydroxymethyl-2-methylpyrimidine + 4-Methyl-5-(2-hydroxyethyl)-thiazole + proton in the cytosol. thiaminase (EC 3.5.99.2), encoded by LLMG_RS09810.
Subsystem: Thiamine metabolism

- proton + Nicotinamide adenine dinucleotide phosphate - reduced + Oxidized thioredoxin <=> Nicotinamide adenine dinucleotide phosphate + Reduced thioredoxin in the cytosol. Thioredoxin reductase (EC 1.8.1.9), encoded by LLMG_RS04005 or LLMG_RS08000.
Subsystem: Sulfur metabolism

- C-(3-Indolyl)-glycerol 3-phosphate <=> Glyceraldehyde 3-phosphate + Indole in the cytosol. (1S,2R)-1-C-(indol-3-yl)glycerol 3-phosphate (EC 4.2.1.20), encoded by LLMG_RS05285 and LLMG_RS05280.
Subsystem: Tryptophan metabolism

- Isocitrate + Nicotinamide adenine dinucleotide phosphate <=> oxalatosuccinate(3-) + proton + Nicotinamide adenine dinucleotide phosphate - reduced in the cytosol. Isocitrate:NADP+ Oxidoreductase (Decarboxylating) Ec:1.1.1.42, encoded by LLMG_RS03325.
- oxalatosuccinate(3-) + proton => 2-Oxoglutarate + Carbon dioxide in the cytosol. Oxalosuccinate:NADP+ Oxidoreductase (Decarboxylating) Ec:1.1.1.42, encoded by LLMG_RS03325.
Subsystem: Citrate cycle (TCA cycle)